Cytophaga hutchinsonii ATCC 33406 (ModelSEED/ProjectNotebooks): Terpenoid backbone biosynthesis
Organism: Cytophaga hutchinsonii ATCC 33406
13 reactions and 9 genes.
The model file names no subsystems; reactions are grouped by the subsystem or pathway that their identifiers have in BiGG, VMH, KEGG or MetaCyc, so a group may be only a fragment of its pathway.

reaction | equation | compartment | EC | gene rule | PMID
rxn04996: dimethyallyl diphosphate:NADP+ oxidoreductase | H+ + NADPH + 1-Hydroxy-2-methyl-2-butenyl 4-diphosphate => H2O + NADP + DMAPP | cytosol | 1.17.1.2 | peg_81 | -
rxn01213: Dimethylallyl-diphosphate:isopentenyl-diphosphate | DMAPP + Isopentenyldiphosphate => Geranyldiphosphate + PPi | cytosol | 2.5.1.1 | peg_2186 or peg_439 | -
rxn01466: Geranyl-diphosphate:isopentenyl-diphosphate geranyltrans-transferase | Geranyldiphosphate + Isopentenyldiphosphate => PPi + Farnesyldiphosphate | cytosol | 2.5.1.10 | peg_2186 or peg_439 | -
rxn01486: trans,trans-Farnesyl-diphosphate:isopentenyl-diphosphate | Farnesyldiphosphate + Isopentenyldiphosphate => PPi + Geranylgeranyl diphosphate | cytosol | 2.5.1.29 | peg_2186 or peg_439 | -
rxn00830: Isopentenyl-diphosphate delta3-delta2-isomerase | Isopentenyldiphosphate <=> DMAPP | cytosol | 5.3.3.2 | peg_641 | -
rxn04113: isopentenyl-diphosphate:NAD(P)+ oxidoreductase | H+ + NADPH + 1-Hydroxy-2-methyl-2-butenyl 4-diphosphate => H2O + NADP + Isopentenyldiphosphate | cytosol | 1.17.1.2 | peg_81 | -
rxn04308: di-trans,poly-cis-Decaprenyl-diphosphate:isopentenyl-diphosphate | trans,trans,cis-Geranylgeranyl diphosphate + 7 Isopentenyldiphosphate => 7 PPi + Bactoprenyl diphosphate | cytosol | 2.5.1.31 | peg_3252 | -
rxn08756: 1-hydroxy-2-methyl-2-(E)-butenyl 4-diphosphate reductase (ipdp) | H+ + NADH + 1-Hydroxy-2-methyl-2-butenyl 4-diphosphate => H2O + NAD + Isopentenyldiphosphate | cytosol | 1.17.1.2 | peg_81 | -
rxn03958: 1-Deoxy-D-xylulose-5-phosphate isomeroreductase | NADP + 2-C-methyl-D-erythritol4-phosphate <=> 1-deoxy-D-xylulose5-phosphate + H+ + NADPH | cytosol | 1.1.1.267 | peg_2861 | -
rxn08352: 1-hydroxy-2-methyl-2-(E)-butenyl 4-diphosphate reductase (dmpp) | H+ + NADH + 1-Hydroxy-2-methyl-2-butenyl 4-diphosphate => H2O + NAD + DMAPP | cytosol | 1.17.1.2 | peg_81 | -
rxn03907: CTP: 2-C-Methyl-D-erythritol 4-phosphate cytidylyltransferase | CTP + 2-C-methyl-D-erythritol4-phosphate <=> PPi + 4--cytidine5-diphospho-2-C-methyl-D-erythritol | cytosol | 2.7.7.60 | peg_2966 | -
rxn03908: ATP: 4-(Cytidine 5'-diphospho)-2-C-methyl-D-erythritol | 4--cytidine5-diphospho-2-C-methyl-D-erythritol + ATP <=> 2-phospho-4--cytidine5-diphospho-2-C-methyl-D-erythritol + ADP | cytosol | 2.7.1.148 | peg_1151 | -
rxn03910: 2-Phospho-4-(cytidine 5'-diphospho)-2-C-methyl-D-erythritol | 2-phospho-4--cytidine5-diphospho-2-C-methyl-D-erythritol <=> 2-C-methyl-D-erythritol2-4-cyclodiphosphate + CMP | cytosol | 4.6.1.12 | peg_3037 | -

Genes: peg_81, peg_2186, peg_439, peg_3252, peg_641, peg_2861, peg_1151, peg_2966, peg_3037